# Nucleotide metabolism - Methanohalophilus portucalensis
KEGG pathway mpot01232
Organism: Methanohalophilus portucalensis (Prokaryotes > Archaea > Methanobacteriota > Methanohalophilus)
Derived from the reference map by orthology, which does not show that the pathway is active here.
Class: Pathway map

## Pyrimidine ribonucleotide biosynthesis, UMP => UDP/UTP,CDP/CTP (module M00052, complete in this genome)
1. UMP <=> UDP. ATP + UMP <=> ADP + UDP (R00158, EC 2.7.4.22). Catalysed by uridylate kinase: BKM01_05530.
2. UDP <=> UTP. ATP + UDP <=> ADP + UTP (R00156, EC 2.7.4.6). Catalysed by nucleoside-diphosphate kinase: BKM01_09115.
3. UTP => CTP. ATP + UTP + Ammonia <=> ADP + Orthophosphate + CTP (R00571, EC 6.3.4.2). Catalysed by CTP synthase: BKM01_01895. Alternatively: ATP + UTP + L-Glutamine + H2O <=> ADP + Orthophosphate + CTP + L-Glutamate (R00573, EC 6.3.4.2). Catalysed by CTP synthase: BKM01_01895.
4. CTP <=> CDP. ATP + CDP <=> ADP + CTP (R00570, EC 2.7.4.6). Catalysed by nucleoside-diphosphate kinase: BKM01_09115.

## Adenine ribonucleotide biosynthesis, IMP => ADP,ATP (module M00049, complete in this genome)
1. IMP => N6-(1,2-Dicarboxyethyl)-AMP. GTP + IMP + L-Aspartate <=> GDP + Orthophosphate + N6-(1,2-Dicarboxyethyl)-AMP (R01135, EC 6.3.4.4). Catalysed by adenylosuccinate synthase: BKM01_03715.
2. N6-(1,2-Dicarboxyethyl)-AMP => AMP. N6-(1,2-Dicarboxyethyl)-AMP <=> Fumarate + AMP (R01083, EC 4.3.2.2). Catalysed by adenylosuccinate lyase: BKM01_07960.
3. AMP <=> ADP. ATP + AMP <=> 2 ADP (R00127, EC 2.7.4.3). Catalysed by adenylate kinase: BKM01_03215; adenylate kinase: BKM01_02395.
4. ADP <=> ATP. ATP + NDP <=> ADP + Nucleoside triphosphate (R00331, EC 2.7.4.6). Catalysed by nucleoside-diphosphate kinase: BKM01_09115.

## Deoxyribonucleotide biosynthesis, ADP/GDP/CDP/UDP => dATP/dGTP/dCTP/dUTP (module M00053, partly present)
1. ADP => dADP. dADP + Thioredoxin disulfide + H2O <=> Thioredoxin + ADP (R02017, EC 1.17.4.1). Catalysed by ribonucleoside-diphosphate reductase alpha chain: BKM01_00630.
2. dADP <=> dATP. ATP + dADP <=> ADP + dATP (R01137, EC 2.7.4.6). Catalysed by nucleoside-diphosphate kinase: BKM01_09115.
3. New starting compound: GDP => dGDP. dGDP + Thioredoxin disulfide + H2O <=> GDP + Thioredoxin (R02019, EC 1.17.4.1). Catalysed by ribonucleoside-diphosphate reductase alpha chain: BKM01_00630.
4. dGDP <=> dGTP. ATP + dGDP <=> ADP + dGTP (R01857, EC 2.7.4.6). Catalysed by nucleoside-diphosphate kinase: BKM01_09115.
5. New starting compound: CDP => dCDP. dCDP + Thioredoxin disulfide + H2O <=> Thioredoxin + CDP (R02024, EC 1.17.4.1). Catalysed by ribonucleoside-diphosphate reductase alpha chain: BKM01_00630.
6. dCDP <=> dCTP. ATP + dCDP <=> ADP + dCTP (R02326, EC 2.7.4.6). Catalysed by nucleoside-diphosphate kinase: BKM01_09115.
7. New starting compound: UDP <=> dUDP. dUDP + Thioredoxin disulfide + H2O <=> Thioredoxin + UDP (R02018, EC 1.17.4.1). Catalysed by ribonucleoside-diphosphate reductase alpha chain: BKM01_00630.
8. dUDP <=> dUTP. ATP + dUDP <=> ADP + dUTP (R02331, EC 2.7.4.6). Catalysed by nucleoside-diphosphate kinase: BKM01_09115.

## Pyrimidine deoxyribonucleotide biosynthesis, UDP => dTTP (module M00938, partly present)
1. UDP <=> dUDP. Reaction R02018 (BKM01_00630), as in step 7 of module M00053.
2. dUDP <=> dUTP. Reaction R02331 (BKM01_09115), as in step 8 of module M00053.
3. dUTP => dUMP. dUTP + H2O <=> dUMP + Diphosphate (R02100, EC 3.6.1.23). Catalysed by dUTP diphosphatase: BKM01_09845.
4. dUMP => dTMP. dUMP + 5,10-Methylenetetrahydrofolate <=> Dihydrofolate + dTMP (R02101, EC 2.1.1.45). Catalysed by thymidylate synthase: BKM01_07880.
5. dTMP => dTDP. ATP + dTMP <=> ADP + dTDP (R02094, EC 2.7.4.9). Catalysed by dTMP kinase: BKM01_10125.
6. dTDP <=> dTTP. ATP + dTDP <=> ADP + dTTP (R02093, EC 2.7.4.6). Catalysed by nucleoside-diphosphate kinase: BKM01_09115.

## Guanine ribonucleotide biosynthesis, IMP => GDP,GTP (module M00050, partly present)
1. IMP => Xanthosine 5'-phosphate. Reaction R01130. No gene is listed for this step.
2. Xanthosine 5'-phosphate => GMP. ATP + Xanthosine 5'-phosphate + Ammonia <=> AMP + Diphosphate + GMP (R01230, EC 6.3.5.2). Catalysed by GMP synthase (glutamine-hydrolysing): BKM01_03665, BKM01_06050. Alternatively: ATP + Xanthosine 5'-phosphate + L-Glutamine + H2O <=> AMP + Diphosphate + GMP + L-Glutamate (R01231, EC 6.3.5.2). Catalysed by GMP synthase (glutamine-hydrolysing): BKM01_03665, BKM01_06050.
3. GMP <=> GDP. Reaction R00332. No gene is listed for this step.
4. GDP <=> GTP. ATP + GDP <=> ADP + GTP (R00330, EC 2.7.4.6). Catalysed by nucleoside-diphosphate kinase: BKM01_09115.

## Further reactions
- IMP => Inosine. IMP + H2O <=> Inosine + Orthophosphate (R01126, EC 3.1.3.5). Catalysed by 5'/3'-nucleotidase: BKM01_06835.
- AMP => Adenosine. AMP + H2O <=> Adenosine + Orthophosphate (R00183, EC 3.1.3.5). Catalysed by 5'/3'-nucleotidase: BKM01_06835.
- GMP => Guanosine. GMP + H2O <=> Guanosine + Orthophosphate (R01227, EC 3.1.3.5). Catalysed by 5'/3'-nucleotidase: BKM01_06835.
- Adenine <=> AMP. AMP + Diphosphate <=> Adenine + 5-Phospho-alpha-D-ribose 1-diphosphate (R00190, EC 2.4.2.7). Catalysed by adenine phosphoribosyltransferase: BKM01_01090.
- AMP => Adenine. AMP + Orthophosphate <=> Adenine + D-Ribose 1,5-bisphosphate (R10836, EC 2.4.2.57). Catalysed by AMP phosphorylase: BKM01_03400.
- dGMP => Deoxyguanosine. dGMP + H2O <=> Deoxyguanosine + Orthophosphate (R01968, EC 3.1.3.5). Catalysed by 5'/3'-nucleotidase: BKM01_06835.
- Cytosine => Uracil. Cytosine + H2O <=> Uracil + Ammonia (R00974, EC 3.5.4.1). Catalysed by cytosine/creatinine deaminase: BKM01_07505.
- UMP => Uridine. UMP + H2O <=> Uridine + Orthophosphate (R00963, EC 3.1.3.5). Catalysed by 5'/3'-nucleotidase: BKM01_06835.
- UMP => Uracil. UMP + Orthophosphate <=> Uracil + D-Ribose 1,5-bisphosphate (R10838, EC 2.4.2.57). Catalysed by AMP phosphorylase: BKM01_03400.
- CMP => Cytidine. CMP + H2O <=> Cytidine + Orthophosphate (R00511, EC 3.1.3.5). Catalysed by 5'/3'-nucleotidase: BKM01_06835.
- Cytidine => CMP. ATP + Cytidine <=> ADP + CMP (R00513, EC 2.7.1.213). Catalysed by nucleoside kinase: BKM01_08295.
- CMP <=> CDP. ATP + CMP <=> ADP + CDP (R00512, EC 2.7.4.25). Catalysed by CMP/dCMP kinase: BKM01_03225.
- CMP => Cytosine. CMP + Orthophosphate <=> Cytosine + D-Ribose 1,5-bisphosphate (R10837, EC 2.4.2.57). Catalysed by AMP phosphorylase: BKM01_03400.
- dCMP => dUMP. dCMP + H2O <=> dUMP + Ammonia (R01663, EC 3.5.4.12). Catalysed by dCMP deaminase: BKM01_05970.
- dUMP => dUDP. ATP + dUMP <=> ADP + dUDP (R02098, EC 2.7.4.9). Catalysed by dTMP kinase: BKM01_10125.
- dUMP => Deoxyuridine. dUMP + H2O <=> Deoxyuridine + Orthophosphate (R02102, EC 3.1.3.5). Catalysed by 5'/3'-nucleotidase: BKM01_06835.
- dCMP => Deoxycytidine. dCMP + H2O <=> Deoxycytidine + Orthophosphate (R01664, EC 3.1.3.5). Catalysed by 5'/3'-nucleotidase: BKM01_06835.
- dCMP <=> dCDP. ATP + dCMP <=> ADP + dCDP (R01665, EC 2.7.4.25). Catalysed by CMP/dCMP kinase: BKM01_03225.
- dTMP => Thymidine. dTMP + H2O <=> Thymidine + Orthophosphate (R01569, EC 3.1.3.5). Catalysed by 5'/3'-nucleotidase: BKM01_06835.
- Inosine <=> IMP. ATP + Inosine <=> ADP + IMP (R01131, EC 2.7.1.73). Catalysed by nucleoside kinase: BKM01_08295.
- Adenosine <=> AMP. ATP + Adenosine <=> ADP + AMP (R00185, EC 2.7.1.20). Catalysed by adenosine kinase: BKM01_07620.
- Xanthosine 5'-phosphate => Xanthosine. Xanthosine 5'-phosphate + H2O <=> Xanthosine + Orthophosphate (R02719, EC 3.1.3.5). Catalysed by 5'/3'-nucleotidase: BKM01_06835.
- ATP => dATP. ATP + Formate <=> dATP + CO2 + H2O (R11634, EC 1.1.98.6). Catalysed by ribonucleoside-triphosphate reductase (formate): BKM01_06485.
- GTP => dGTP. GTP + Formate <=> dGTP + CO2 + H2O (R11633, EC 1.1.98.6). Catalysed by ribonucleoside-triphosphate reductase (formate): BKM01_06485.
- UTP => dUTP. UTP + Formate <=> dUTP + CO2 + H2O (R11635, EC 1.1.98.6). Catalysed by ribonucleoside-triphosphate reductase (formate): BKM01_06485.
- CTP => dCTP. CTP + Formate <=> dCTP + CO2 + H2O (R11636, EC 1.1.98.6). Catalysed by ribonucleoside-triphosphate reductase (formate): BKM01_06485.
- Guanosine <=> GMP. ATP + Guanosine <=> ADP + GMP (R01228, EC 2.7.1.73). Catalysed by nucleoside kinase: BKM01_08295.
- XTP => Xanthosine 5'-phosphate. XTP + H2O <=> Xanthosine 5'-phosphate + Diphosphate (R02720, EC 3.6.1.66). Catalysed by XTP/dITP diphosphohydrolase: BKM01_07535.
- dIDP <=> dITP. ATP + dIDP <=> ADP + dITP (R03530, EC 2.7.4.6). Catalysed by nucleoside-diphosphate kinase: BKM01_09115.
- dITP => 2'-Deoxyinosine 5'-phosphate. dITP + H2O <=> 2'-Deoxyinosine 5'-phosphate + Diphosphate (R03531, EC 3.6.1.66). Catalysed by XTP/dITP diphosphohydrolase: BKM01_07535.
- 2'-Deoxyinosine 5'-phosphate => Deoxyinosine. 2'-Deoxyinosine 5'-phosphate + H2O <=> Deoxyinosine + Orthophosphate (R12958, EC 3.1.3.5). Catalysed by 5'/3'-nucleotidase: BKM01_06835.
- IDP <=> ITP. ATP + IDP <=> ADP + ITP (R00722, EC 2.7.4.6). Catalysed by nucleoside-diphosphate kinase: BKM01_09115.
- dAMP <=> dADP. ATP + dAMP <=> ADP + dADP (R01547, EC 2.7.4.3). Catalysed by adenylate kinase: BKM01_03215; adenylate kinase: BKM01_02395.
- dAMP => Deoxyadenosine. dAMP + H2O <=> Deoxyadenosine + Orthophosphate (R02088, EC 3.1.3.5). Catalysed by 5'/3'-nucleotidase: BKM01_06835.

## Modules complete in this genome
- Adenine ribonucleotide biosynthesis, IMP => ADP,ATP (M00049)
- Pyrimidine ribonucleotide biosynthesis, UMP => UDP/UTP,CDP/CTP (M00052)
